Transport, ER membrane to Golgi membrane in Yarrowia lipolytica
Subsystem of v4.1.2 (JBiaggi/GECKO), a genome-scale metabolic model of Yarrowia lipolytica. It holds 9 reactions.

1. diglyceride transport, ER membrane-Golgi membrane
   diglyceride [endoplasmic reticulum membrane] => diglyceride [Golgi membrane]
   Note: Collapsed lipid metabolism

2. phosphatidate transport, ER membrane-Golgi membrane
   phosphatidate [endoplasmic reticulum membrane] => phosphatidate [Golgi membrane]
   Note: Collapsed lipid metabolism

3. phosphatidate transport, ER membrane-Golgi membrane (reversible)
   phosphatidate [Golgi membrane] => phosphatidate [endoplasmic reticulum membrane]
   Note: Collapsed lipid metabolism

4. 1-phosphatidyl-1D-myo-inositol transport, ER membrane-Golgi membrane
   1-phosphatidyl-1D-myo-inositol [endoplasmic reticulum membrane] => 1-phosphatidyl-1D-myo-inositol [Golgi membrane]
   Note: Collapsed lipid metabolism

5. 1-phosphatidyl-1D-myo-inositol transport, ER membrane-Golgi membrane (reversible)
   1-phosphatidyl-1D-myo-inositol [Golgi membrane] => 1-phosphatidyl-1D-myo-inositol [endoplasmic reticulum membrane]
   Note: Collapsed lipid metabolism

6. phosphatidyl-L-serine transport, ER membrane-Golgi membrane
   phosphatidyl-L-serine [endoplasmic reticulum membrane] => phosphatidyl-L-serine [Golgi membrane]
   Note: Collapsed lipid metabolism

7. phosphatidyl-L-serine transport, ER membrane-Golgi membrane (reversible)
   phosphatidyl-L-serine [Golgi membrane] => phosphatidyl-L-serine [endoplasmic reticulum membrane]
   Note: Collapsed lipid metabolism

8. phosphatidylethanolamine transport, Golgi membrane-ER membrane
   phosphatidylethanolamine [Golgi membrane] => phosphatidylethanolamine [endoplasmic reticulum membrane]
   Note: Collapsed lipid metabolism

9. phosphatidylethanolamine transport, Golgi membrane-ER membrane (reversible)
   phosphatidylethanolamine [endoplasmic reticulum membrane] => phosphatidylethanolamine [Golgi membrane]
   Note: Collapsed lipid metabolism